Glycolysis / Gluconeogenesis in Thermanaerovibrio acidaminovorans DSM 6589
Subsystem of KBase model GCF_000024905.1, a genome-scale metabolic model of Thermanaerovibrio acidaminovorans DSM 6589. It holds 14 reactions and 17 genes.
The model file names no subsystems; reactions are grouped by the subsystem or pathway that their identifiers have in BiGG, VMH, KEGG or MetaCyc, so a group may be only a fragment of its pathway.

- ATP + Pyruvate <-> ADP + Phosphoenolpyruvate + H+ in the cytosol. ATP:pyruvate 2-O-phosphotransferase (EC 2.7.1.40), encoded by Taci_0833. KEGG R00200.
- 2-Phospho-D-glycerate <-> H2O + Phosphoenolpyruvate in the cytosol. 2-phospho-D-glycerate hydro-lyase (phosphoenolpyruvate-forming) (EC 4.2.1.11), encoded by Taci_0321. KEGG R00658.
- NAD + Phosphate + Glyceraldehyde3-phosphate <-> NADH + H+ + 1,3-Bisphospho-D-glycerate in the cytosol. D-Glyceraldehyde-3-phosphate:NAD+ oxidoreductase(phosphorylating) (EC 1.2.1.12, 1.2.1.59), encoded by Taci_0889. KEGG R01061.
- ATP + 3-Phosphoglycerate <-> ADP + 1,3-Bisphospho-D-glycerate in the cytosol. ATP:3-phospho-D-glycerate 1-phosphotransferase (EC 2.7.2.3), encoded by Taci_0890. KEGG R01512.
- H2O + 1,3-Bisphospho-D-glycerate -> Phosphate + H+ + 3-Phosphoglycerate in the cytosol. 3-Phospho-D-glyceroyl phosphate phosphohydrolase (EC 3.6.1.7), encoded by Taci_0599. KEGG R01515.
- 2-Phospho-D-glycerate <-> 3-Phosphoglycerate in the cytosol. 2-Phospho-D-glycerate 2,3-phosphomutase (EC 5.4.2.1, 5.4.2.11, 5.4.2.12), encoded by Taci_1424 and Taci_0911 and Taci_0179. KEGG R01518.
- Glyceraldehyde3-phosphate <-> Glycerone-phosphate in the cytosol. D-glyceraldehyde-3-phosphate aldose-ketose-isomerase (EC 5.3.1.1), encoded by Taci_0891. KEGG R01015.
- ADPglucose + glycogen(n-1) <-> ADP + Glycogen in the cytosol. glycogen synthase (ADPGlc) (EC 2.4.1.21), encoded by Taci_0542.
- ATP + beta-D-Glucose <-> ADP + H+ + beta-D-Glucose 6-phosphate in the cytosol. ATP:beta-D-glucose 6-phosphotransferase (EC 2.7.1.1, 2.7.1.2), encoded by Taci_0535. KEGG R01600.
- beta-D-Glucose 6-phosphate <-> D-fructose-6-phosphate in the cytosol. beta-D-Glucose 6-phosphate ketol-isomerase (EC 5.3.1.9), encoded by Taci_0794. KEGG R03321.
- D-glucose-6-phosphate <-> beta-D-Glucose 6-phosphate in the cytosol. alpha-D-Glucose 6-phosphate ketol-isomerase (EC 5.1.3.15, 5.3.1.9), encoded by Taci_0794. KEGG R02739.
- NAD + Ethanol <-> NADH + H+ + Acetaldehyde in the cytosol. Ethanol:NAD+ oxidoreductase (EC 1.1.1.1, 1.1.1.71), encoded by Taci_1643 and Taci_1279 and Taci_1760. KEGG R00754.
- Pyruvate + TPP + H+ -> CO2 + 2-Hydroxyethyl-ThPP in the cytosol. pyruvate:thiamin diphosphate acetaldehydetransferase (decarboxylating) (EC 1.2.4.1, 2.2.1.6, 4.1.1.1), encoded by Taci_1607 and Taci_1613. KEGG R00014.
- D-glucose-6-phosphate -> Glucose-1-phosphate in the cytosol. alpha-D-Glucose 1-phosphate 1,6-phosphomutase (EC 5.4.2.2, 5.4.2.5), no gene assigned. KEGG R08639.